Pathway: Biosynthesis of secondary metabolites - Gordonia bronchialis (part 1 of 3)
KEGG pathway gbr01110
Organism: Gordonia bronchialis (Prokaryotes > Bacteria > Actinomycetota > Gordonia)
Genes are placed on KEGG's reference pathway by orthology. The organism may not use every step.
Class: Pathway map

## Valine/isoleucine biosynthesis, pyruvate => valine / 2-oxobutanoate => isoleucine (module M00019, complete in this genome)
1) Pyruvate <=> (S)-2-Acetolactate. (S)-2-Acetolactate + CO2 <=> 2 Pyruvate (R00226, EC 2.2.1.6). Catalysed by acetolactate synthase I/II/III large subunit: Gbro_1326, Gbro_3230; acetolactate synthase I/III small subunit: Gbro_3229.
2) (S)-2-Acetolactate <=> 3-Hydroxy-3-methyl-2-oxobutanoic acid (R05071, EC 1.1.1.86). Catalysed by ketol-acid reductoisomerase: Gbro_3228.
3) 3-Hydroxy-3-methyl-2-oxobutanoic acid <=> (R)-2,3-Dihydroxy-3-methylbutanoate. (R)-2,3-Dihydroxy-3-methylbutanoate + NADP+ <=> 3-Hydroxy-3-methyl-2-oxobutanoic acid + NADPH + H+ (R04440, EC 1.1.1.86). Catalysed by ketol-acid reductoisomerase: Gbro_3228.
Alternative to steps 2-3: (S)-2-Acetolactate => (R)-2,3-Dihydroxy-3-methylbutanoate. (R)-2,3-Dihydroxy-3-methylbutanoate + NADP+ <=> (S)-2-Acetolactate + NADPH + H+ (R04439, EC 1.1.1.86). Catalysed by ketol-acid reductoisomerase: Gbro_3228.
4) (R)-2,3-Dihydroxy-3-methylbutanoate <=> 3-Methyl-2-oxobutanoic acid. (R)-2,3-Dihydroxy-3-methylbutanoate <=> 3-Methyl-2-oxobutanoic acid + H2O (R04441, EC 4.2.1.9). Catalysed by dihydroxy-acid dehydratase: Gbro_2526, Gbro_3232.
5) 3-Methyl-2-oxobutanoic acid <=> L-Valine. L-Valine + 2-Oxoglutarate <=> 3-Methyl-2-oxobutanoic acid + L-Glutamate (R01214, EC 2.6.1.42). Catalysed by branched-chain amino acid aminotransferase: Gbro_3069.
6) New starting compound: 2-Oxobutanoate <=> (S)-2-Aceto-2-hydroxybutanoate. Pyruvate + 2-Oxobutanoate <=> (S)-2-Aceto-2-hydroxybutanoate + CO2 (R08648, EC 2.2.1.6). Catalysed by acetolactate synthase I/II/III large subunit: Gbro_1326, Gbro_3230; acetolactate synthase I/III small subunit: Gbro_3229.
7) (S)-2-Aceto-2-hydroxybutanoate <=> (R)-3-Hydroxy-3-methyl-2-oxopentanoate (R05069, EC 1.1.1.86). Catalysed by ketol-acid reductoisomerase: Gbro_3228.
8) (R)-3-Hydroxy-3-methyl-2-oxopentanoate <=> (R)-2,3-Dihydroxy-3-methylpentanoate. (R)-2,3-Dihydroxy-3-methylpentanoate + NADP+ <=> (R)-3-Hydroxy-3-methyl-2-oxopentanoate + NADPH + H+ (R05068, EC 1.1.1.86). Catalysed by ketol-acid reductoisomerase: Gbro_3228.
9) (R)-2,3-Dihydroxy-3-methylpentanoate <=> (S)-3-Methyl-2-oxopentanoic acid. (R)-2,3-Dihydroxy-3-methylpentanoate <=> (S)-3-Methyl-2-oxopentanoic acid + H2O (R05070, EC 4.2.1.9). Catalysed by dihydroxy-acid dehydratase: Gbro_2526, Gbro_3232.
10) (S)-3-Methyl-2-oxopentanoic acid <=> L-Isoleucine. L-Isoleucine + 2-Oxoglutarate <=> (S)-3-Methyl-2-oxopentanoic acid + L-Glutamate (R02199, EC 2.6.1.42). Catalysed by branched-chain amino acid aminotransferase: Gbro_3069.

## Histidine biosynthesis, PRPP => histidine (module M00026, complete in this genome)
1) 5-Phospho-alpha-D-ribose 1-diphosphate <=> 1-(5-Phospho-D-ribosyl)-ATP. 1-(5-Phospho-D-ribosyl)-ATP + Diphosphate <=> ATP + 5-Phospho-alpha-D-ribose 1-diphosphate (R01071, EC 2.4.2.17). Catalysed by ATP phosphoribosyltransferase: Gbro_2454.
2) 1-(5-Phospho-D-ribosyl)-ATP <=> Phosphoribosyl-AMP. 1-(5-Phospho-D-ribosyl)-ATP + H2O <=> Phosphoribosyl-AMP + Diphosphate (R04035, EC 3.6.1.31). Catalysed by phosphoribosyl-ATP pyrophosphohydrolase: Gbro_2453.
3) Phosphoribosyl-AMP <=> 5-(5-Phospho-D-ribosylaminoformimino)-1-(5-phosphoribosyl)-imidazole-4-carboxamide. Phosphoribosyl-AMP + H2O <=> 5-(5-Phospho-D-ribosylaminoformimino)-1-(5-phosphoribosyl)-imidazole-4-carboxamide (R04037, EC 3.5.4.19). Catalysed by phosphoribosyl-AMP cyclohydrolase: Gbro_2952.
4) 5-(5-Phospho-D-ribosylaminoformimino)-1-(5-phosphoribosyl)-imidazole-4-carboxamide <=> N-(5'-Phospho-D-1'-ribulosylformimino)-5-amino-1-(5''-phospho-D-ribosyl)-4-imidazolecarboxamide (R04640, EC 5.3.1.16). Catalysed by phosphoribosyl isomerase A: Gbro_2955.
5) N-(5'-Phospho-D-1'-ribulosylformimino)-5-amino-1-(5''-phospho-D-ribosyl)-4-imidazolecarboxamide <=> D-erythro-1-(Imidazol-4-yl)glycerol 3-phosphate. N-(5'-Phospho-D-1'-ribulosylformimino)-5-amino-1-(5''-phospho-D-ribosyl)-4-imidazolecarboxamide + L-Glutamine <=> D-erythro-1-(Imidazol-4-yl)glycerol 3-phosphate + 1-(5'-Phosphoribosyl)-5-amino-4-imidazolecarboxamide + L-Glutamate (R04558, EC 4.3.2.10). Catalysed by imidazole glycerol-phosphate synthase subunit HisF: Gbro_2953; imidazole glycerol-phosphate synthase subunit HisH: Gbro_2957.
6) D-erythro-1-(Imidazol-4-yl)glycerol 3-phosphate <=> 3-(Imidazol-4-yl)-2-oxopropyl phosphate. D-erythro-1-(Imidazol-4-yl)glycerol 3-phosphate <=> 3-(Imidazol-4-yl)-2-oxopropyl phosphate + H2O (R03457, EC 4.2.1.19). Catalysed by imidazoleglycerol-phosphate dehydratase: Gbro_2958.
7) 3-(Imidazol-4-yl)-2-oxopropyl phosphate <=> L-Histidinol phosphate. L-Histidinol phosphate + 2-Oxoglutarate <=> 3-(Imidazol-4-yl)-2-oxopropyl phosphate + L-Glutamate (R03243, EC 2.6.1.9). Catalysed by histidinol-phosphate aminotransferase: Gbro_0302, Gbro_1329, Gbro_2959, Gbro_3097.
8) L-Histidinol phosphate <=> L-Histidinol. L-Histidinol phosphate + H2O <=> L-Histidinol + Orthophosphate (R03013, EC 3.1.3.15). Catalysed by histidinol-phosphatase: Gbro_3458.
9) L-Histidinol <=> L-Histidinal. L-Histidinol + NAD+ <=> L-Histidinal + NADH + H+ (R03012, EC 1.1.1.23). Catalysed by histidinol dehydrogenase: Gbro_2960.
10) L-Histidinal <=> L-Histidine. L-Histidinal + H2O + NAD+ <=> L-Histidine + NADH + H+ (R01163, EC 1.1.1.23). Catalysed by histidinol dehydrogenase: Gbro_2960.

## C5 isoprenoid biosynthesis, non-mevalonate pathway (module M00096, complete in this genome)
1) D-Glyceraldehyde 3-phosphate + Pyruvate <=> 1-Deoxy-D-xylulose 5-phosphate. Pyruvate + D-Glyceraldehyde 3-phosphate <=> 1-Deoxy-D-xylulose 5-phosphate + CO2 (R05636, EC 2.2.1.7). Catalysed by 1-deoxy-D-xylulose-5-phosphate synthase: Gbro_2260.
2) 1-Deoxy-D-xylulose 5-phosphate <=> 2-C-Methyl-D-erythritol 4-phosphate. 2-C-Methyl-D-erythritol 4-phosphate + NADP+ <=> 1-Deoxy-D-xylulose 5-phosphate + NADPH + H+ (R05688, EC 1.1.1.267). Catalysed by 1-deoxy-D-xylulose-5-phosphate reductoisomerase: Gbro_2117.
3) 2-C-Methyl-D-erythritol 4-phosphate <=> 4-(Cytidine 5'-diphospho)-2-C-methyl-D-erythritol. 2-C-Methyl-D-erythritol 4-phosphate + CTP <=> 4-(Cytidine 5'-diphospho)-2-C-methyl-D-erythritol + Diphosphate (R05633, EC 2.7.7.60). Catalysed by 2-C-methyl-D-erythritol 4-phosphate cytidylyltransferase: Gbro_0971.
4) 4-(Cytidine 5'-diphospho)-2-C-methyl-D-erythritol <=> 2-Phospho-4-(cytidine 5'-diphospho)-2-C-methyl-D-erythritol. 4-(Cytidine 5'-diphospho)-2-C-methyl-D-erythritol + ATP <=> 2-Phospho-4-(cytidine 5'-diphospho)-2-C-methyl-D-erythritol + ADP (R05634, EC 2.7.1.148). Catalysed by 4-diphosphocytidyl-2-C-methyl-D-erythritol kinase: Gbro_1518.
5) 2-Phospho-4-(cytidine 5'-diphospho)-2-C-methyl-D-erythritol <=> 2-C-Methyl-D-erythritol 2,4-cyclodiphosphate. 2-Phospho-4-(cytidine 5'-diphospho)-2-C-methyl-D-erythritol <=> 2-C-Methyl-D-erythritol 2,4-cyclodiphosphate + CMP (R05637, EC 4.6.1.12). Catalysed by 2-C-methyl-D-erythritol 2,4-cyclodiphosphate synthase: Gbro_0972.
6) 2-C-Methyl-D-erythritol 2,4-cyclodiphosphate <=> 1-Hydroxy-2-methyl-2-butenyl 4-diphosphate. 2-C-Methyl-D-erythritol 2,4-cyclodiphosphate + 2 Reduced ferredoxin <=> 1-Hydroxy-2-methyl-2-butenyl 4-diphosphate + H2O + 2 Oxidized ferredoxin (R08689, EC 1.17.7.1). Catalysed by (E)-4-hydroxy-3-methylbut-2-enyl-diphosphate synthase: Gbro_2119. Alternatively: 1-Hydroxy-2-methyl-2-butenyl 4-diphosphate + H2O + Oxidized flavodoxin <=> 2-C-Methyl-D-erythritol 2,4-cyclodiphosphate + Reduced flavodoxin (R10859, EC 1.17.7.3). Catalysed by (E)-4-hydroxy-3-methylbut-2-enyl-diphosphate synthase: Gbro_2119.
7) 1-Hydroxy-2-methyl-2-butenyl 4-diphosphate <=> Isopentenyl diphosphate. 1-Hydroxy-2-methyl-2-butenyl 4-diphosphate + 2 Reduced ferredoxin + 2 H+ <=> Isopentenyl diphosphate + 2 Oxidized ferredoxin + H2O (R05884, EC 1.17.7.4). Catalysed by 4-hydroxy-3-methylbut-2-en-1-yl diphosphate reductase: Gbro_1680.
8) Isopentenyl diphosphate <=> Dimethylallyl diphosphate (R01123, EC 5.3.3.2). Catalysed by isopentenyl-diphosphate Delta-isomerase: Gbro_2543.

## Siroheme biosynthesis, glutamyl-tRNA => siroheme (module M00846, complete in this genome)
1) L-Glutamyl-tRNA(Glu) <=> (S)-4-Amino-5-oxopentanoate. L-Glutamyl-tRNA(Glu) + NADPH + H+ <=> (S)-4-Amino-5-oxopentanoate + tRNA(Glu) + NADP+ (R04109, EC 1.2.1.70). Catalysed by glutamyl-tRNA reductase: Gbro_1013.
2) (S)-4-Amino-5-oxopentanoate <=> 5-Aminolevulinate. 5-Aminolevulinate <=> (S)-4-Amino-5-oxopentanoate (R02272, EC 5.4.3.8). Catalysed by glutamate-1-semialdehyde 2,1-aminomutase: Gbro_1034.
3) 5-Aminolevulinate <=> Porphobilinogen. 2 5-Aminolevulinate <=> Porphobilinogen + 2 H2O (R00036, EC 4.2.1.24). Catalysed by porphobilinogen synthase: Gbro_1016.
4) Porphobilinogen <=> Hydroxymethylbilane. 4 Porphobilinogen + H2O <=> Hydroxymethylbilane + 4 Ammonia (R00084, EC 2.5.1.61). Catalysed by hydroxymethylbilane synthase: Gbro_1014.
5) Hydroxymethylbilane <=> Uroporphyrinogen III. Hydroxymethylbilane <=> Uroporphyrinogen III + H2O (R03165, EC 4.2.1.75). Catalysed by uroporphyrinogen-III synthase: Gbro_3505; uroporphyrinogen III methyltransferase / synthase: Gbro_1015.
6) Uroporphyrinogen III <=> Precorrin 2. 2 S-Adenosyl-L-methionine + Uroporphyrinogen III <=> 2 S-Adenosyl-L-homocysteine + Precorrin 2 (R03194, EC 2.1.1.107). Catalysed by uroporphyrin-III C-methyltransferase / precorrin-2 dehydrogenase / sirohydrochlorin ferrochelatase: Gbro_2143; uroporphyrinogen III methyltransferase / synthase: Gbro_1015.
7) Precorrin 2 <=> Sirohydrochlorin. Precorrin 2 + NAD+ <=> Sirohydrochlorin + NADH + H+ (R03947, EC 1.3.1.76). Catalysed by uroporphyrin-III C-methyltransferase / precorrin-2 dehydrogenase / sirohydrochlorin ferrochelatase: Gbro_2143.
8) Sirohydrochlorin <=> Siroheme. Siroheme + 2 H+ <=> Fe2+ + Sirohydrochlorin (R02864, EC 4.99.1.4). Catalysed by uroporphyrin-III C-methyltransferase / precorrin-2 dehydrogenase / sirohydrochlorin ferrochelatase: Gbro_2143.

## Shikimate pathway, phosphoenolpyruvate + erythrose-4P => chorismate (module M00022, complete in this genome)
1) Phosphoenolpyruvate + D-Erythrose 4-phosphate <=> 2-Dehydro-3-deoxy-D-arabino-heptonate 7-phosphate. Phosphoenolpyruvate + D-Erythrose 4-phosphate + H2O <=> 2-Dehydro-3-deoxy-D-arabino-heptonate 7-phosphate + Orthophosphate (R01826, EC 2.5.1.54). Catalysed by 3-deoxy-7-phosphoheptulonate synthase: Gbro_1646, Gbro_3037.
2) 2-Dehydro-3-deoxy-D-arabino-heptonate 7-phosphate <=> 3-Dehydroquinate. 2-Dehydro-3-deoxy-D-arabino-heptonate 7-phosphate <=> 3-Dehydroquinate + Orthophosphate (R03083, EC 4.2.3.4). Catalysed by 3-dehydroquinate synthase: Gbro_2327.
3) 3-Dehydroquinate <=> 3-Dehydroshikimate. 3-Dehydroquinate <=> 3-Dehydroshikimate + H2O (R03084, EC 4.2.1.10). Catalysed by 3-dehydroquinate dehydratase II: Gbro_0246.
4) 3-Dehydroshikimate <=> Shikimate. Shikimate + NADP+ <=> 3-Dehydroshikimate + NADPH + H+ (R02413, EC 1.1.1.25). Catalysed by shikimate dehydrogenase: Gbro_2789.
5) Shikimate <=> Shikimate 3-phosphate. ATP + Shikimate <=> ADP + Shikimate 3-phosphate (R02412, EC 2.7.1.71). Catalysed by shikimate kinase: Gbro_2326.
6) Shikimate 3-phosphate <=> 5-O-(1-Carboxyvinyl)-3-phosphoshikimate. Phosphoenolpyruvate + Shikimate 3-phosphate <=> Orthophosphate + 5-O-(1-Carboxyvinyl)-3-phosphoshikimate (R03460, EC 2.5.1.19). Catalysed by 3-phosphoshikimate 1-carboxyvinyltransferase: Gbro_3588.
7) 5-O-(1-Carboxyvinyl)-3-phosphoshikimate <=> Chorismate. 5-O-(1-Carboxyvinyl)-3-phosphoshikimate <=> Chorismate + Orthophosphate (R01714, EC 4.2.3.5). Catalysed by chorismate synthase: Gbro_2325.

## Glyoxylate cycle (module M00012, complete in this genome)
1) Acetyl-CoA + Oxaloacetate <=> Citrate. Citrate + CoA <=> Acetyl-CoA + H2O + Oxaloacetate (R00351, EC 2.3.3.1, 2.3.3.5). Catalysed by citrate synthase: Gbro_1262, Gbro_1270, Gbro_3560, Gbro_3561; 2-methylcitrate synthase: Gbro_1815.
2) Citrate <=> cis-Aconitate. Citrate <=> cis-Aconitate + H2O (R01325, EC 4.2.1.3). Catalysed by aconitate hydratase A / 2-methylisocitrate dehydratase: Gbro_2401, Gbro_4768.
3) cis-Aconitate <=> Isocitrate. Isocitrate <=> cis-Aconitate + H2O (R01900, EC 4.2.1.3). Catalysed by aconitate hydratase A / 2-methylisocitrate dehydratase: Gbro_2401, Gbro_4768.
4) Isocitrate <=> Glyoxylate. Isocitrate <=> Succinate + Glyoxylate (R00479, EC 4.1.3.1). Catalysed by isocitrate/methylisocitrate lyase: Gbro_0763.
5) Acetyl-CoA + Glyoxylate <=> (S)-Malate. (S)-Malate + CoA <=> Acetyl-CoA + H2O + Glyoxylate (R00472, EC 2.3.3.9). Catalysed by malate synthase: Gbro_2767.
6) (S)-Malate <=> Oxaloacetate. (S)-Malate + NAD+ <=> Oxaloacetate + NADH + H+ (R00342, EC 1.1.1.37). Catalysed by malate dehydrogenase: Gbro_2783.

## Threonine biosynthesis, aspartate => homoserine => threonine (module M00018, complete in this genome)
1) L-Aspartate <=> 4-Phospho-L-aspartate. ATP + L-Aspartate <=> ADP + 4-Phospho-L-aspartate (R00480, EC 2.7.2.4). Catalysed by aspartate kinase: Gbro_0462.
2) 4-Phospho-L-aspartate <=> L-Aspartate 4-semialdehyde. L-Aspartate 4-semialdehyde + Orthophosphate + NADP+ <=> 4-Phospho-L-aspartate + NADPH + H+ (R02291, EC 1.2.1.11). Catalysed by aspartate-semialdehyde dehydrogenase: Gbro_0463.
3) L-Aspartate 4-semialdehyde <=> L-Homoserine. L-Homoserine + NAD+ <=> L-Aspartate 4-semialdehyde + NADH + H+ (R01773, EC 1.1.1.3). Catalysed by homoserine dehydrogenase: Gbro_1901. Alternatively: L-Homoserine + NADP+ <=> L-Aspartate 4-semialdehyde + NADPH + H+ (R01775, EC 1.1.1.3). Catalysed by homoserine dehydrogenase: Gbro_1901.
4) L-Homoserine <=> O-Phospho-L-homoserine. ATP + L-Homoserine <=> ADP + O-Phospho-L-homoserine (R01771, EC 2.7.1.39). Catalysed by homoserine kinase: Gbro_1903.
5) O-Phospho-L-homoserine <=> L-Threonine. O-Phospho-L-homoserine + H2O <=> L-Threonine + Orthophosphate (R01466, EC 4.2.3.1). Catalysed by threonine synthase: Gbro_1902, Gbro_4648.

## Leucine biosynthesis, 2-oxoisovalerate => 2-oxoisocaproate (module M00432, complete in this genome)
1) 3-Methyl-2-oxobutanoic acid + Acetyl-CoA <=> alpha-Isopropylmalate. alpha-Isopropylmalate + CoA <=> Acetyl-CoA + 3-Methyl-2-oxobutanoic acid + H2O (R01213, EC 2.3.3.13). Catalysed by 2-isopropylmalate synthase: Gbro_0455.
2) alpha-Isopropylmalate <=> (2R,3S)-3-Isopropylmalate. alpha-Isopropylmalate <=> 2-Isopropylmaleate + H2O (R03968, EC 4.2.1.33). Catalysed by 3-isopropylmalate/(R)-2-methylmalate dehydratase large subunit: Gbro_3215; 3-isopropylmalate/(R)-2-methylmalate dehydratase small subunit: Gbro_3214. Then: (2R,3S)-3-Isopropylmalate <=> 2-Isopropylmaleate + H2O (R04001, EC 4.2.1.33). Catalysed by 3-isopropylmalate/(R)-2-methylmalate dehydratase large subunit: Gbro_3215; 3-isopropylmalate/(R)-2-methylmalate dehydratase small subunit: Gbro_3214.
3) (2R,3S)-3-Isopropylmalate => 4-Methyl-2-oxopentanoate. (2R,3S)-3-Isopropylmalate + NAD+ <=> (2S)-2-Isopropyl-3-oxosuccinate + NADH + H+ (R04426, EC 1.1.1.85). Catalysed by 3-isopropylmalate dehydrogenase: Gbro_2885, Gbro_3224. Then: 4-Methyl-2-oxopentanoate + CO2 <=> (2S)-2-Isopropyl-3-oxosuccinate (R01652). Non-enzymatic.

## dTDP-L-Rha biosynthesis, Glc-1P => dTDP-L-Rha (module M00793, complete in this genome)
1) D-Glucose 1-phosphate <=> dTDP-glucose. dTTP + D-Glucose 1-phosphate <=> Diphosphate + dTDP-glucose (R02328, EC 2.7.7.24). Catalysed by glucose-1-phosphate thymidylyltransferase: Gbro_0596.
2) dTDP-glucose <=> dTDP-4-oxo-6-deoxy-D-glucose. dTDP-glucose <=> dTDP-4-oxo-6-deoxy-D-glucose + H2O (R06513, EC 4.2.1.46). Catalysed by dTDP-glucose 4,6-dehydratase: Gbro_0595.
3) dTDP-4-oxo-6-deoxy-D-glucose <=> dTDP-4-dehydro-beta-L-rhamnose (R06514, EC 5.1.3.13). Catalysed by dTDP-4-dehydrorhamnose 3,5-epimerase: Gbro_0597.
4) dTDP-4-dehydro-beta-L-rhamnose <=> dTDP-L-rhamnose. dTDP-L-rhamnose + NADP+ <=> dTDP-4-dehydro-beta-L-rhamnose + NADPH + H+ (R02777, EC 1.1.1.133). Catalysed by dTDP-4-dehydrorhamnose reductase: Gbro_1853.

## C10-C20 isoprenoid biosynthesis, bacteria (module M00364, complete in this genome)
1) Dimethylallyl diphosphate + Isopentenyl diphosphate <=> Geranyl diphosphate. Dimethylallyl diphosphate + Isopentenyl diphosphate <=> Diphosphate + Geranyl diphosphate (R01658, EC 2.5.1.1). Catalysed by geranylgeranyl diphosphate synthase, type I: Gbro_2550, Gbro_3033.
2) Geranyl diphosphate + Isopentenyl diphosphate <=> trans,trans-Farnesyl diphosphate. Geranyl diphosphate + Isopentenyl diphosphate <=> Diphosphate + trans,trans-Farnesyl diphosphate (R02003, EC 2.5.1.10). Catalysed by geranylgeranyl diphosphate synthase, type I: Gbro_2550, Gbro_3033.
3) trans,trans-Farnesyl diphosphate + Isopentenyl diphosphate <=> Geranylgeranyl diphosphate. trans,trans-Farnesyl diphosphate + Isopentenyl diphosphate <=> Diphosphate + Geranylgeranyl diphosphate (R02061, EC 2.5.1.29). Catalysed by geranylgeranyl diphosphate synthase, type I: Gbro_2550, Gbro_3033.

## Cysteine biosynthesis, serine => cysteine (module M00021, complete in this genome)
1) L-Serine <=> O-Acetyl-L-serine. L-Serine + Acetyl-CoA <=> O-Acetyl-L-serine + CoA (R00586, EC 2.3.1.30). Catalysed by serine O-acetyltransferase: Gbro_1064.
2) O-Acetyl-L-serine + Hydrogen sulfide <=> L-Cysteine. O-Acetyl-L-serine + Hydrogen sulfide <=> L-Cysteine + Acetate (R00897, EC 2.5.1.47). Catalysed by cysteine synthase: Gbro_1044.

## Heme biosynthesis, plants and bacteria, glutamate => heme (module M00121, partly present)
1) L-Glutamate <=> L-Glutamyl-tRNA(Glu). tRNA(Glu) + L-Glutamate + ATP <=> L-Glutamyl-tRNA(Glu) + Diphosphate + AMP (R05578, EC 6.1.1.17). Catalysed by glutamyl-tRNA synthetase: Gbro_0414, Gbro_3218.
2) L-Glutamyl-tRNA(Glu) <=> (S)-4-Amino-5-oxopentanoate. Reaction R04109 (Gbro_1013), as in step 1 of module M00846.
3) (S)-4-Amino-5-oxopentanoate <=> 5-Aminolevulinate. Reaction R02272 (Gbro_1034), as in step 2 of module M00846.
4) 5-Aminolevulinate <=> Porphobilinogen. Reaction R00036 (Gbro_1016), as in step 3 of module M00846.
5) Porphobilinogen <=> Hydroxymethylbilane. Reaction R00084 (Gbro_1014), as in step 4 of module M00846.
6) Hydroxymethylbilane <=> Uroporphyrinogen III. Reaction R03165 (Gbro_3505, Gbro_1015), as in step 5 of module M00846.
7) Uroporphyrinogen III <=> Coproporphyrinogen III. Uroporphyrinogen III <=> Coproporphyrinogen III + 4 CO2 (R03197, EC 4.1.1.37). Catalysed by uroporphyrinogen decarboxylase: Gbro_2263.
8) Coproporphyrinogen III <=> Protoporphyrinogen IX. Reaction R03220 or R06895. No gene is listed for this step.
9) Protoporphyrinogen IX <=> Protoporphyrin. Protoporphyrinogen IX + 3 Oxygen <=> Protoporphyrin + 3 Hydrogen peroxide (R03222, EC 1.3.3.4). Catalysed by protoporphyrinogen/coproporphyrinogen III oxidase: Gbro_2264.
10) Protoporphyrin <=> Heme. Protoporphyrin + Fe2+ <=> Heme + 2 H+ (R00310, EC 4.98.1.1). Catalysed by protoporphyrin/coproporphyrin ferrochelatase: Gbro_2409.

## Riboflavin biosynthesis, plants and bacteria, GTP => riboflavin/FMN/FAD (module M00125, partly present)
1) GTP <=> 2,5-Diamino-6-(5-phospho-D-ribosylamino)pyrimidin-4(3H)-one. GTP + 4 H2O <=> Formate + 2,5-Diamino-6-(5-phospho-D-ribosylamino)pyrimidin-4(3H)-one + 2 Orthophosphate (R00425, EC 3.5.4.25). Catalysed by 3,4-dihydroxy 2-butanone 4-phosphate synthase / GTP cyclohydrolase II: Gbro_1693, Gbro_2355.
2) 2,5-Diamino-6-(5-phospho-D-ribosylamino)pyrimidin-4(3H)-one <=> 5-Amino-6-(5'-phosphoribosylamino)uracil. 2,5-Diamino-6-(5-phospho-D-ribosylamino)pyrimidin-4(3H)-one + H2O <=> 5-Amino-6-(5'-phosphoribosylamino)uracil + Ammonia (R03459, EC 3.5.4.26). Catalysed by diaminohydroxyphosphoribosylaminopyrimidine deaminase / 5-amino-6-(5-phosphoribosylamino)uracil reductase: Gbro_2353.
3) 5-Amino-6-(5'-phosphoribosylamino)uracil <=> 5-Amino-6-(5'-phospho-D-ribitylamino)uracil. 5-Amino-6-(5'-phospho-D-ribitylamino)uracil + NADP+ <=> 5-Amino-6-(5'-phosphoribosylamino)uracil + NADPH + H+ (R03458, EC 1.1.1.193). Catalysed by diaminohydroxyphosphoribosylaminopyrimidine deaminase / 5-amino-6-(5-phosphoribosylamino)uracil reductase: Gbro_2353.
4) 5-Amino-6-(5'-phospho-D-ribitylamino)uracil <=> 5-Amino-6-(1-D-ribitylamino)uracil. Reaction R07280. No gene is listed for this step.
5) New starting compound: D-Ribulose 5-phosphate <=> L-3,4-Dihydroxybutan-2-one 4-phosphate. D-Ribulose 5-phosphate <=> L-3,4-Dihydroxybutan-2-one 4-phosphate + Formate (R07281, EC 4.1.99.12). Catalysed by 3,4-dihydroxy 2-butanone 4-phosphate synthase: Gbro_4128; 3,4-dihydroxy 2-butanone 4-phosphate synthase / GTP cyclohydrolase II: Gbro_1693, Gbro_2355.
6) 5-Amino-6-(1-D-ribitylamino)uracil + L-3,4-Dihydroxybutan-2-one 4-phosphate <=> 6,7-Dimethyl-8-(D-ribityl)lumazine. 5-Amino-6-(1-D-ribitylamino)uracil + L-3,4-Dihydroxybutan-2-one 4-phosphate <=> 6,7-Dimethyl-8-(D-ribityl)lumazine + 2 H2O + Orthophosphate (R04457, EC 2.5.1.78). Catalysed by 6,7-dimethyl-8-ribityllumazine synthase: Gbro_2356.
7) 6,7-Dimethyl-8-(D-ribityl)lumazine <=> Riboflavin. 2 6,7-Dimethyl-8-(D-ribityl)lumazine <=> Riboflavin + 5-Amino-6-(1-D-ribitylamino)uracil (R00066, EC 2.5.1.9). Catalysed by riboflavin synthase: Gbro_2354.
8) Riboflavin <=> FMN. ATP + Riboflavin <=> ADP + FMN (R00549, EC 2.7.1.26). Catalysed by riboflavin kinase / FMN adenylyltransferase: Gbro_2161.
9) FMN <=> FAD. ATP + FMN <=> Diphosphate + FAD (R00161, EC 2.7.7.2). Catalysed by riboflavin kinase / FMN adenylyltransferase: Gbro_2161.

## Menaquinone biosynthesis, chorismate (+ polyprenyl-PP) => menaquinol (module M00116, partly present)
1) Chorismate <=> Isochorismate (R01717, EC 5.4.4.2). Catalysed by isochorismate synthase: Gbro_4032.
2) Isochorismate <=> 2-Succinyl-5-enolpyruvyl-6-hydroxy-3-cyclohexene-1-carboxylate. Isochorismate + 2-Oxoglutarate <=> 2-Succinyl-5-enolpyruvyl-6-hydroxy-3-cyclohexene-1-carboxylate + CO2 (R08165, EC 2.2.1.9). Catalysed by 2-succinyl-5-enolpyruvyl-6-hydroxy-3-cyclohexene-1-carboxylate synthase: Gbro_1092.
3) 2-Succinyl-5-enolpyruvyl-6-hydroxy-3-cyclohexene-1-carboxylate <=> (1R,6R)-6-Hydroxy-2-succinylcyclohexa-2,4-diene-1-carboxylate. Reaction R08166. No gene is listed for this step.
4) (1R,6R)-6-Hydroxy-2-succinylcyclohexa-2,4-diene-1-carboxylate <=> 2-Succinylbenzoate. 2-Succinylbenzoate + H2O <=> (1R,6R)-6-Hydroxy-2-succinylcyclohexa-2,4-diene-1-carboxylate (R04031, EC 4.2.1.113). Catalysed by o-succinylbenzoate synthase: Gbro_1156, Gbro_3795.
5) 2-Succinylbenzoate <=> 2-Succinylbenzoyl-CoA. ATP + 2-Succinylbenzoate + CoA <=> AMP + Diphosphate + 2-Succinylbenzoyl-CoA (R04030, EC 6.2.1.26). Catalysed by o-succinylbenzoate---CoA ligase: Gbro_1052.
6) 2-Succinylbenzoyl-CoA <=> 1,4-Dihydroxy-2-naphthoyl-CoA. 2-Succinylbenzoyl-CoA <=> 1,4-Dihydroxy-2-naphthoyl-CoA + H2O (R07263, EC 4.1.3.36). Catalysed by naphthoate synthase: Gbro_1084.
7) 1,4-Dihydroxy-2-naphthoyl-CoA <=> 1,4-Dihydroxy-2-naphthoate. 1,4-Dihydroxy-2-naphthoyl-CoA + H2O <=> 1,4-Dihydroxy-2-naphthoate + CoA (R07262, EC 3.1.2.28). Catalysed by 1,4-dihydroxy-2-naphthoyl-CoA hydrolase: Gbro_2759.
8) 1,4-Dihydroxy-2-naphthoate + all-trans-Polyprenyl diphosphate <=> Demethylmenaquinol. all-trans-Polyprenyl diphosphate + 1,4-Dihydroxy-2-naphthoate <=> Demethylmenaquinol + Diphosphate + CO2 (R10757, EC 2.5.1.74). Catalysed by 1,4-dihydroxy-2-naphthoate polyprenyltransferase: Gbro_1051.
9) Demethylmenaquinol <=> Menaquinol. Demethylmenaquinol + S-Adenosyl-L-methionine <=> Menaquinol + S-Adenosyl-L-homocysteine (R09736, EC 2.1.1.163). Catalysed by demethylmenaquinone methyltransferase / 2-methoxy-6-polyprenyl-1,4-benzoquinol methylase: Gbro_1096.

## Lysine biosynthesis, DAP aminotransferase pathway, aspartate => lysine (module M00527, partly present)
1) L-Aspartate <=> 4-Phospho-L-aspartate. Reaction R00480 (Gbro_0462), as in step 1 of module M00018.
2) 4-Phospho-L-aspartate <=> L-Aspartate 4-semialdehyde. Reaction R02291 (Gbro_0463), as in step 2 of module M00018.
3) L-Aspartate 4-semialdehyde <=> (2S,4S)-4-Hydroxy-2,3,4,5-tetrahydrodipicolinate. L-Aspartate 4-semialdehyde + Pyruvate <=> (2S,4S)-4-Hydroxy-2,3,4,5-tetrahydrodipicolinate + H2O (R10147, EC 4.3.3.7). Catalysed by 4-hydroxy-tetrahydrodipicolinate synthase: Gbro_2190.
4) (2S,4S)-4-Hydroxy-2,3,4,5-tetrahydrodipicolinate <=> 2,3,4,5-Tetrahydrodipicolinate. 2,3,4,5-Tetrahydrodipicolinate + NAD+ + H2O <=> (2S,4S)-4-Hydroxy-2,3,4,5-tetrahydrodipicolinate + NADH + H+ (R04198, EC 1.17.1.8). Catalysed by 4-hydroxy-tetrahydrodipicolinate reductase: Gbro_2172, Gbro_4326. Alternatively: 2,3,4,5-Tetrahydrodipicolinate + NADP+ + H2O <=> (2S,4S)-4-Hydroxy-2,3,4,5-tetrahydrodipicolinate + NADPH + H+ (R04199, EC 1.17.1.8). Catalysed by 4-hydroxy-tetrahydrodipicolinate reductase: Gbro_2172, Gbro_4326.
5) 2,3,4,5-Tetrahydrodipicolinate <=> LL-2,6-Diaminoheptanedioate. Reaction R07613. No gene is listed for this step.
6) LL-2,6-Diaminoheptanedioate <=> meso-2,6-Diaminoheptanedioate (R02735, EC 5.1.1.7). Catalysed by diaminopimelate epimerase: Gbro_2214.
7) meso-2,6-Diaminoheptanedioate <=> L-Lysine. meso-2,6-Diaminoheptanedioate <=> L-Lysine + CO2 (R00451, EC 4.1.1.20). Catalysed by diaminopimelate decarboxylase: Gbro_1900.

## Tryptophan biosynthesis, chorismate => tryptophan (module M00023, partly present)
1) Chorismate <=> Anthranilate. Chorismate + Ammonia <=> Anthranilate + Pyruvate + H2O (R00985, EC 4.1.3.27). Catalysed by anthranilate synthase component I: Gbro_2950. Alternatively: Chorismate + L-Glutamine <=> Anthranilate + Pyruvate + L-Glutamate (R00986, EC 4.1.3.27). Catalysed by anthranilate synthase component I: Gbro_2950.
2) Anthranilate <=> N-(5-Phospho-D-ribosyl)anthranilate. N-(5-Phospho-D-ribosyl)anthranilate + Diphosphate <=> Anthranilate + 5-Phospho-alpha-D-ribose 1-diphosphate (R01073, EC 2.4.2.18). Catalysed by anthranilate phosphoribosyltransferase: Gbro_3053.
3) N-(5-Phospho-D-ribosyl)anthranilate <=> 1-(2-Carboxyphenylamino)-1-deoxy-D-ribulose 5-phosphate (R03509, EC 5.3.1.24). Catalysed by phosphoribosyl isomerase A: Gbro_2955.
4) 1-(2-Carboxyphenylamino)-1-deoxy-D-ribulose 5-phosphate <=> Indoleglycerol phosphate. 1-(2-Carboxyphenylamino)-1-deoxy-D-ribulose 5-phosphate <=> Indoleglycerol phosphate + CO2 + H2O (R03508, EC 4.1.1.48). Catalysed by indole-3-glycerol phosphate synthase: Gbro_2948.
5) Indoleglycerol phosphate <=> L-Tryptophan. L-Serine + Indoleglycerol phosphate <=> L-Tryptophan + D-Glyceraldehyde 3-phosphate + H2O (R02722, EC 4.2.1.20). Catalysed by tryptophan synthase alpha chain: Gbro_2946; tryptophan synthase beta chain: Gbro_2947; tryptophan synthase beta chain: Gbro_4783.

## Trehalose biosynthesis, D-glucose-1P => trehalose (module M00565, partly present)
1) D-Glucose 1-phosphate <=> ADP-glucose. ATP + D-Glucose 1-phosphate <=> Diphosphate + ADP-glucose (R00948, EC 2.7.7.27). Catalysed by glucose-1-phosphate adenylyltransferase: Gbro_2700, Gbro_3305.
2) ADP-glucose <=> Amylose. Reaction R02421. No gene is listed for this step.
3) Amylose <=> Starch (R02110, EC 2.4.1.18). Catalysed by 1,4-alpha-glucan branching enzyme: Gbro_1955; 1,4-alpha-glucan branching enzyme: Gbro_3262.
4) Starch <=> Maltodextrin. Starch + n H2O <=> (n+1) Maltodextrin (R11261, EC 3.2.1.68). Catalysed by isoamylase: Gbro_2978.
5) Maltodextrin <=> 1-alpha-D-[(1->4)-alpha-D-Glucosyl](n-1)-alpha-D-glucopyranoside (R01824, EC 5.4.99.15). Catalysed by (1->4)-alpha-D-glucan 1-alpha-D-glucosylmutase: Gbro_2979.
6) 1-alpha-D-[(1->4)-alpha-D-Glucosyl](n-1)-alpha-D-glucopyranoside <=> alpha,alpha-Trehalose. 1-alpha-D-[(1->4)-alpha-D-Glucosyl](n-1)-alpha-D-glucopyranoside + H2O <=> alpha,alpha-Trehalose + Maltodextrin (R11256, EC 3.2.1.141). Catalysed by maltooligosyltrehalose trehalohydrolase: Gbro_2989.

## Ornithine-ammonia cycle (module M00978, partly present)
1) Ammonia <=> L-Glutamine. ATP + L-Glutamate + Ammonia <=> ADP + Orthophosphate + L-Glutamine (R00253, EC 6.3.1.2). Catalysed by glutamine synthetase: Gbro_1311, Gbro_3080, Gbro_3089, Gbro_4807.
2) L-Glutamine <=> Carbamoyl phosphate. 2 ATP + L-Glutamine + HCO3- + H2O <=> 2 ADP + Orthophosphate + L-Glutamate + Carbamoyl phosphate (R00575, EC 6.3.5.5). Catalysed by carbamoyl-phosphate synthase large subunit: Gbro_2340; carbamoyl-phosphate synthase small subunit: Gbro_2339.
3) Carbamoyl phosphate <=> L-Citrulline. Carbamoyl phosphate + L-Ornithine <=> Orthophosphate + L-Citrulline (R01398, EC 2.1.3.3). Catalysed by ornithine carbamoyltransferase: Gbro_2837.
4) L-Citrulline <=> N-(L-Arginino)succinate. ATP + L-Citrulline + L-Aspartate <=> AMP + Diphosphate + N-(L-Arginino)succinate (R01954, EC 6.3.4.5). Catalysed by argininosuccinate synthase: Gbro_2835.
5) N-(L-Arginino)succinate <=> L-Arginine. N-(L-Arginino)succinate <=> Fumarate + L-Arginine (R01086, EC 4.3.2.1). Catalysed by argininosuccinate lyase: Gbro_2834.
6) L-Arginine <=> CO2 + Ammonia. Reaction R13308. No gene is listed for this step.

## Pantothenate biosynthesis, valine/L-aspartate => pantothenate (module M00119, partly present)
1) L-Valine <=> 3-Methyl-2-oxobutanoic acid. Reaction R01214 (Gbro_3069), as in step 5 of module M00019.
2) 3-Methyl-2-oxobutanoic acid <=> 2-Dehydropantoate. 5,10-Methylenetetrahydrofolate + 3-Methyl-2-oxobutanoic acid + H2O <=> Tetrahydrofolate + 2-Dehydropantoate (R01226, EC 2.1.2.11). Catalysed by 3-methyl-2-oxobutanoate hydroxymethyltransferase: Gbro_3090.
3) 2-Dehydropantoate <=> (R)-Pantoate. Reaction R02472. No gene is listed for this step.
4) New starting compound: L-Aspartate <=> beta-Alanine. L-Aspartate <=> beta-Alanine + CO2 (R00489, EC 4.1.1.11). Catalysed by aspartate 1-decarboxylase: Gbro_4006.
